Glutathione metabolism in Enterobacter asburiae (strain LF7a)
Subsystem of Path2Models BMID000000141014, a genome-scale metabolic model of Enterobacter asburiae (strain LF7a). It holds 19 reactions and 25 genes.
The model assigns no subsystems; reactions are grouped by the KEGG pathway of their KEGG reaction, so a group may be only a fragment of its pathway. Arrows are two-way because the pipeline did not curate directions.

1. D-glucose-6-phosphate:NADP+ 1-oxidoreductase (MNXR2456_i), EC 1.1.1.49
   H(+) + 6-O-phosphono-D-glucono-1,5-lactone + NADPH <=> NADP(+) + beta-D-glucose 6-phosphate(2-)  (intracellular)
   Genes: Entas_2559

2. 6-phospho-D-gluconate:NADP+ 2-oxidoreductase (decarboxylating) (MNXR2793_i), EC 1.1.1.-, 1.1.1.44
   CO(2) + D-ribulose 5-phosphate(2-) + NADPH <=> 6-phosphonatooxy-D-gluconate + NADP(+)  (intracellular)
   Genes: Entas_2797

3. Isocitrate:NADP+ oxidoreductase (decarboxylating) (MNXR31729_i), EC 1.1.1.42
   CO(2) + 2-oxoglutarate + NADPH <=> NADP(+) + isocitrate(3-)  (intracellular)
   Genes: Entas_1670

4. glutathione:NADP+ oxidoreductase (MNXR2826_i), EC 1.6.4.2, 1.8.1.7
   H(+) + glutathione disulfide(2-) + NADPH <=> NADP(+) + 2 glutathione  (intracellular)
   Genes: Entas_4192

5. glutathione:hydrogen-peroxide oxidoreductase (MNXR2828_i), EC 1.11.1.9
   hydrogen peroxide + 2 glutathione <=> glutathione disulfide(2-) + 2 H2O  (intracellular)
   Genes: Entas_1751 or Entas_2053

6. gamma-L-glutamyl-L-cysteine:glycine ligase (ADP-forming) (MNXR2832_i), EC 6.3.2.3
   H(+) + glutathione + ADP + phosphate <=> glycine + ATP + L-gamma-glutamyl-L-cysteinate(1-)  (intracellular)
   Genes: Entas_3617

7. L-glutamate:L-cysteine gamma-ligase (ADP-forming) (MNXR32879_i), EC 6.3.2.2
   H(+) + L-gamma-glutamyl-L-cysteinate(1-) + ADP + phosphate <=> ATP + L-cysteine zwitterion + L-glutamate  (intracellular)
   Genes: Entas_3400

8. L-cysteinylglycine dipeptidase (MNXR718_i), EC 3.4.11.1, 3.4.11.2, 3.4.11.23, 3.4.13.-, 3.4.13.18, 3.4.13.3
   H2O + L-cysteinylglycine <=> glycine + L-cysteine zwitterion  (intracellular)
   Genes: Entas_1444 or Entas_3198 or Entas_3899 or Entas_3249 or Entas_0828

9. R04951 (MNXR15854_i), EC 3.4.11.1, 3.4.11.2, 3.4.11.23, 3.4.13.-
   H2O + R-S-Cysteinylglycine <=> S-alkyl-L-cysteine + glycine  (intracellular)
   Genes: Entas_1444 or Entas_3198 or Entas_3899 or Entas_3249 or Entas_0828

10. (5-Glutamyl)-peptide:amino-acid 5-glutamyltransferase (MNXR48635_i), EC 2.3.2.2
   H2O + R-S-Glutathione <=> H(+) + R-S-Cysteinylglycine + L-glutamate  (intracellular)
   Genes: Entas_0814 or Entas_1505 or Entas_4140

11. glutathione gamma-glutamylaminopeptidase (MNXR31648_i), EC 2.3.2.2, 3.4.11.4, 3.4.19.13
   H2O + glutathione <=> L-cysteinylglycine + L-glutamate  (intracellular)
   Genes: Entas_0814 or Entas_1505 or Entas_4140

12. glutathione:L-amino-acid 5-glutamyltransferase (MNXR54737_i), EC 2.3.2.2
   H(+) + an L-amino acid + glutathione <=> 5-L-glutamyl amino acid + L-cysteinylglycine  (intracellular)
   Genes: Entas_0814 or Entas_1505 or Entas_4140

13. RX:glutathione R-transferase (MNXR51629_i), EC 2.5.1.18
   hexyl group + R-S-Glutathione <=> glutathione + RX  (intracellular)
   Genes: Entas_0303 or Entas_1834 or Entas_1915 or Entas_2055 or Entas_3023

14. gamma-L-glutamyl-L-cysteinyl-glycine:spermidine ligase (ADP-forming) (MNXR2823_i), EC 6.3.1.8, 6.3.1.9
   H(+) + glutathionylspermidinium(2+) + ADP + phosphate <=> spermidine(3+) + ATP + glutathione  (intracellular)
   Genes: Entas_3655

15. gamma-L-glutamyl-L-cysteinyl-glycine:spermidine amidase (MNXR2822_i), EC 3.5.1.-, 3.5.1.78
   spermidine(3+) + glutathione <=> glutathionylspermidinium(2+) + H2O  (intracellular)
   Genes: Entas_3655

16. S-adenosylmethioninamine:putrescine 3-aminopropyltransferase (MNXR4892_i), EC 2.5.1.16
   H(+) + spermidine(3+) + 5'-S-methyl-5'-thioadenosine <=> putrescine + S-adenosylmethioninaminium  (intracellular)
   Genes: Entas_0723

17. S-adenosylmethioninamine:spermidine 3-aminopropyltransferase (MNXR4895_i), EC 2.5.1.16, 2.5.1.22
   H(+) + 5'-S-methyl-5'-thioadenosine + spermine(4+) <=> spermidine(3+) + S-adenosylmethioninaminium  (intracellular)
   Genes: Entas_0723

18. S-adenosylmethioninamine:cadaverine 3-aminopropyltransferase (MNXR60752_i), EC 2.5.1.16
   H(+) + 5'-S-methyl-5'-thioadenosine + aminopropylcadaverine <=> S-adenosylmethioninaminium + cadaverine  (intracellular)
   Genes: Entas_0723

19. L-ornithine carboxy-lyase (putrescine-forming) (MNXR3986_i), EC 4.1.1.17
   H(+) + L-ornithinium(1+) <=> putrescine + CO(2)  (intracellular)
   Genes: Entas_1185 or Entas_3645